One subsystem of AGORA2 Escherichia coli STEC O31, a genome-scale metabolic model of Escherichia coli STEC O31, version 2.01: 13 reactions and 12 genes.

- N6-(1,2-Dicarboxyethyl)-AMP <-> AMP + Fumarate in the cytosol. adenylsuccinate lyase (EC 4.3.2.2), encoded by BE44_RS17785. Rhea 16856; KEGG R01083; MetaNetX MNXR95493.
- (S)-2-[5-Amino-1-(5-phospho-D-ribosyl)imidazole-4-carboxamido]succinate <-> 5-Amino-1-(5-Phospho-D-ribosyl)imidazole-4-carboxamide + Fumarate in the cytosol. adenylosuccinate lyase (EC 4.3.2.2), encoded by BE44_RS17785. MetaNetX MNXR95494.
- 10-Formyltetrahydrofolate + 5-Amino-1-(5-Phospho-D-ribosyl)imidazole-4-carboxamide <-> 5-Formamido-1-(5-phospho-D-ribosyl)imidazole-4-carboxamide + 5,6,7,8-Tetrahydrofolate in the cytosol. Phosphoribosylaminoimidazolecarboxamide Formyltransferase (EC 2.1.2.3), encoded by 754081.3.4454_12.peg. Rhea 22195; KEGG R04560; MetaNetX MNXR95639.
- Water + IMP <-> 5-Formamido-1-(5-phospho-D-ribosyl)imidazole-4-carboxamide in the cytosol. IMP Cyclohydrolase (EC 2.1.2.3, 3.5.4.10), encoded by 754081.3.4454_12.peg. Rhea 18448; KEGG R01127; MetaNetX MNXR100783.
- L-glutamine + Water + 5-Phospho-alpha-D-ribose 1-diphosphate -> L-glutamate + Diphosphate + 5-Phospho-beta-D-ribosylamine in the cytosol. Glutamine Phosphoribosyldiphosphate Amidotransferase (EC 2.4.2.14), encoded by 754081.3.2565.peg. Rhea 14908; KEGG R01072; MetaNetX MNXR100287.
- ATP + Glycine + 5-Phospho-beta-D-ribosylamine -> ADP + N1-(5-Phospho-D-ribosyl)glycinamide + proton + hydrogenphosphate in the cytosol. phosphoribosylglycinamide synthetase (EC 6.3.4.13), encoded by 754081.3.4453.peg. MetaNetX MNXR69784.
- 10-Formyltetrahydrofolate + N1-(5-Phospho-D-ribosyl)glycinamide -> N2-Formyl-N1-(5-phospho-D-ribosyl)glycinamide + proton + 5,6,7,8-Tetrahydrofolate in the cytosol. phosphoribosylglycinamide formyltransferase, irreversible (EC 2.1.2.2), encoded by 754081.3.2078_4.peg or 754081.3.2741_3.peg. MetaNetX MNXR2551.
- ATP + N2-Formyl-N1-(5-phospho-D-ribosyl)glycinamide + L-glutamine + Water -> ADP + 2-(Formamido)-N1-(5-phospho-D-ribosyl)acetamidine + L-glutamate + proton + hydrogenphosphate in the cytosol. Phosphoribosylformylglycinamidine Synthase (EC 6.3.5.3), encoded by 754081.3.2803_5_6.peg or 754081.3.2803_5_6.peg. MetaNetX MNXR103165.
- ATP + 2-(Formamido)-N1-(5-phospho-D-ribosyl)acetamidine -> ADP + 5-amino-1-(5-phospho-D-ribosyl)imidazole + 2 proton + hydrogenphosphate in the cytosol. phosphoribosylaminoimidazole synthase (EC 6.3.3.1), encoded by 754081.3.2740_8.peg. MetaNetX MNXR103157.
- 5-amino-1-(5-phospho-D-ribosyl)imidazole + ATP + Bicarbonate -> 5-amino-1-(5-phospho-D-ribosyl)imidazole-4-carboxylate + ADP + proton + hydrogenphosphate in the cytosol. Phosphoribosylaminoimidazole carboxylase (EC 4.1.1.21), encoded by 754081.3.468_9.peg. MetaNetX MNXR79878.
- 5-amino-1-(5-phospho-D-ribosyl)imidazole-4-carboxylate + L-aspartate + ATP -> (S)-2-[5-Amino-1-(5-phospho-D-ribosyl)imidazole-4-carboxamido]succinate + ADP + proton + hydrogenphosphate in the cytosol. phosphoribosylaminoimidazolesuccinocarboxamide synthase (EC 6.3.2.6), encoded by 754081.3.2712_10.peg. MetaNetX MNXR103158.
- ATP + Formate + N1-(5-Phospho-D-ribosyl)glycinamide -> ADP + N2-Formyl-N1-(5-phospho-D-ribosyl)glycinamide + proton + hydrogenphosphate in the cytosol. GAR transformylase-T (EC 2.1.2.-), encoded by BE44_RS14070. MetaNetX MNXR2552.
- ATP + Inosine -> ADP + proton + IMP in the cytosol. Insosine Kinase (EC 2.7.1.73), encoded by BE44_RS21635. Rhea 21143; KEGG R01131; MetaNetX MNXR100845.

Genes: BE44_RS17785, 754081.3.4454_12.peg, 754081.3.468_9.peg, 754081.3.2078_4.peg, 754081.3.2741_3.peg, BE44_RS14070, 754081.3.2565.peg, BE44_RS21635, 754081.3.4453.peg, 754081.3.2740_8.peg, 754081.3.2712_10.peg, 754081.3.2803_5_6.peg

Subsystem: Purine synthesis